coenzyme B biosynthesis in Bilophila wadsworthia ATCC 49260
Subsystem of Generated by homology with MetaCyc database (JunGeng/Microbiota-D3), a genome-scale metabolic model of Bilophila wadsworthia ATCC 49260. It holds 6 reactions and 1 gene.

reaction | equation | compartment | EC | gene rule | PMID
(R)-homocitrate dehydratase;(R)-homocitrate hydro-lyase | (2R)-homocitrate => cis-homoaconitate + H2O | system | - | WP_029436393.1 | 18765671
homoisocitrate hydro-lyase;cis-homoaconitate hydratase | (1R,2S)-homoisocitrate <=> cis-homoaconitate + H2O | system | 4.2.1.36 | WP_029436393.1 | -
trihomocitrate dehydratase | trihomocitrate => cis-(homo)3aconitate + H2O | system | 4.2.1.114 | WP_029436393.1 | -
cis-(homo)3aconitate hydratase | cis-(homo)3aconitate + H2O => (-)threo-iso(homo)3citrate | system | 4.2.1.114 | WP_029436393.1 | -
dihomocitrate dehydratase | dihomocitrate => cis-(homo)2aconitate + H2O | system | 4.2.1.114 | WP_029436393.1 | -
cis-(homo)2aconitate hydratase | cis-(homo)2aconitate + H2O => (-)threo-iso(homo)2citrate | system | 4.2.1.114 | WP_029436393.1 | -